IGPS (BioSystemsUM/BioISO): Glyoxylate Metabolism
Organism: Escherichia coli str. K-12 substr. MG1655
4 reactions and 4 genes.

- 2 Glyoxylate + H+ -> 2-Hydroxy-3-oxopropanoate + CO2 in the cytoplasm. glyoxalate carboligase (EC 4.1.1.47), encoded by gcl [b0507].
- ATP + (R)-Glycerate -> 3-Phospho-D-glycerate + ADP + H+ in the cytoplasm. glycerate kinase (EC 2.7.1.31), encoded by glxK [b0514].
- Glyoxylate + H+ + Nicotinamide adenine dinucleotide - reduced -> Glycolate + Nicotinamide adenine dinucleotide in the cytoplasm. Glycolate dehydrogenase (NAD) (EC 1.1.1.26, 1.1.1.29, 1.1.1.79), encoded by ghrB [b3553] or ghrA [b1033].
- Glyoxylate + H+ + Nicotinamide adenine dinucleotide phosphate - reduced -> Glycolate + Nicotinamide adenine dinucleotide phosphate in the cytoplasm. Glycolate dehydrogenase (NADP) (EC 1.1.1.26), encoded by ghrA [b1033] or ghrB [b3553].